One subsystem of Generated by homology with MetaCyc database (JunGeng/Microbiota-D3), a genome-scale metabolic model of Megasphaera elsdenii: 4 reactions and 3 genes.

1. dTDP kinase, EC 2.7.4.6
   ATP + dTDP => ADP + dTTP  (system)
   Genes: WP_014015756.1

2. CDP reductase, EC 1.17.4.1
   CDP + Red-Thioredoxin => dCDP + Ox-Thioredoxin + H2O  (system)
   Genes: WP_054336221.1

3. dCDP kinase, EC 2.7.4.6
   ATP + dCDP => ADP + dCTP  (system)
   Genes: WP_014015756.1

4. dTMP synthase;thymidylate synthase;5,10-methylenetetrahydrofolate:dUMP C-methyltransferase, EC 2.1.1.45
   dUMP + (-)CH2H4folate => DIHYDROFOLATE-GLU-N + dTMP  (system)
   Genes: WP_014016362.1

Subsystem: superpathway of pyrimidine deoxyribonucleotides de novo biosynthesis (E. coli)